Citric Acid Cycle in an organism or community that the file does not name
Subsystem of ModelinRefCondition_2dhp (SystemsBioinformatics/cbmpy), a genome-scale metabolic model of an organism or community that the file does not name. It holds 7 reactions.
The model file names no subsystems; reactions are grouped by the subsystem or pathway that their identifiers have in BiGG, VMH, KEGG or MetaCyc, so a group may be only a fragment of its pathway.

reaction | equation | compartment | EC | gene rule | PMID
ICDHy: isocitrate dehydrogenase (NADP) | Nicotinamide adenine dinucleotide phosphate + Isocitrate -> CO2 + Nicotinamide adenine dinucleotide phosphate - reduced + 2-Oxoglutarate | cytosol | - | - | -
OXGDC: 2 oxoglutarate decarboxylase | 2-Oxoglutarate + H+ -> CO2 + Succinic semialdehyde | cytosol | 4.1.1.71 | - | -
SUCD1: Succinate dehydrogenase | Succinate [cytosol] + Flavin adenine dinucleotide oxidized [cytosol] <-> FADH2 [extracellular space] + Fumarate [cytosol] | several | 1.3.5.1 | - | -
FUM: fumarase | H2O + Fumarate <-> L-Malate | cytosol | 4.2.1.2 | - | -
MDH: malate dehydrogenase | Nicotinamide adenine dinucleotide + L-Malate <-> H+ + Nicotinamide adenine dinucleotide - reduced + Oxaloacetate | cytosol | 1.1.1.299, 1.1.1.37 | - | -
CS: citrate synthase | H2O + Acetyl-CoA + Oxaloacetate -> H+ + Coenzyme A + Citrate | cytosol | 2.3.3.1, 2.3.3.16, 2.3.3.3 | - | -
SUCOAS: succinyl-CoA synthetase (ADP-forming) | ATP + Coenzyme A + Succinate <-> ADP + Phosphate + Succinyl-CoA | cytosol | 6.2.1.5 | - | -